Lactobacillus delbrueckii subsp. delbrueckii strain KCTC 13731 (Tjmoutinho/Lactobacillus): Alanine, aspartate and glutamate metabolism
Organism: Lactobacillus delbrueckii subsp. delbrueckii
10 reactions and 9 genes.
The model file names no subsystems; reactions are grouped by the subsystem or pathway that their identifiers have in BiGG, VMH, KEGG or MetaCyc, so a group may be only a fragment of its pathway.

1. Succinate-semialdehyde:NADP+ oxidoreductase, EC 1.2.1.16, 1.2.1.79
   H2O + NADP + 4-Oxobutanoate => NADPH + Succinate + 2 H+  (cytosol)
   Genes: 83684_._5_._peg_._1614

2. N-Acetyl-L-aspartate amidohydrolase, EC 3.5.1.15
   H2O + N-Acetyl-L-aspartate <=> Acetate + L-Aspartate  (cytosol)
   Genes: 83684_._5_._peg_._268

3. L-aspartate:L-glutamine amido-ligase (AMP-forming), EC 6.3.5.4
   H2O + ATP + L-Aspartate + L-Glutamine => PPi + AMP + L-Glutamate + 2 H+ + L-Asparagine  (cytosol)
   Genes: 83684_._5_._peg_._845

4. L-Glutamate:ammonia ligase (ADP-forming), EC 6.3.1.2
   ATP + NH3 + L-Glutamate => ADP + Phosphate + L-Glutamine + H+  (cytosol)
   Genes: 83684_._5_._peg_._1284

5. L-Aspartate:ammonia ligase (AMP-forming), EC 6.3.1.1, 6.3.5.4
   ATP + NH3 + L-Aspartate => PPi + AMP + 2 H+ + L-Asparagine  (cytosol)
   Genes: 83684_._5_._peg_._1041

6. L-Citrulline:L-aspartate ligase (AMP-forming), EC 6.3.4.5
   ATP + L-Aspartate + Citrulline <=> PPi + AMP + 2 H+ + L-Argininosuccinate  (cytosol)
   Genes: 83684_._5_._peg_._781

7. 2-(Nomega-L-arginino)succinate arginine-lyase (fumarate-forming), EC 4.3.2.1
   L-Argininosuccinate <=> L-Arginine + Fumarate  (cytosol)
   Genes: 83684_._5_._peg_._782

8. L-Aspartate ammonia-lyase, EC 3.5.1.38, 4.3.1.1
   L-Aspartate <=> NH3 + Fumarate  (cytosol)
   Genes: 83684_._5_._peg_._1539

9. Succinate-semialdehyde:NAD+ oxidoreductase, EC 1.2.1.16, 1.2.1.24
   H2O + NAD + 4-Oxobutanoate => NADH + Succinate + 2 H+  (cytosol)
   Genes: 83684_._5_._peg_._1614

10. Carbon-dioxide:ammonia ligase (ADP-forming,carbamate-phosphorylating), EC 6.3.4.16, 6.3.4.16-
   H2O + 2 ATP + CO2 + NH3 <=> 2 ADP + Phosphate + 3 H+ + Carbamoylphosphate  (cytosol)
   Genes: 83684_._5_._peg_._299

Genes: 83684_._5_._peg_._1614, 83684_._5_._peg_._845, 83684_._5_._peg_._782, 83684_._5_._peg_._268, 83684_._5_._peg_._1041, 83684_._5_._peg_._1284, 83684_._5_._peg_._299, 83684_._5_._peg_._781, 83684_._5_._peg_._1539